A KEGG organism pathway
Organism: Staphylococcus haemolyticus Sh29/312/L2 (Prokaryotes > Bacteria > Bacilli > Staphylococcus)
The steps and any description are KEGG's general ones. This genome's genes are matched to them by orthology.

## Reactions
Catechol => 2-Hydroxymuconate semialdehyde. Catechol + Oxygen <=> 2-Hydroxymuconate semialdehyde (R00816, EC 1.13.11.2). Catalysed by catechol 2,3-dioxygenase: ShL2_01652, ShL2_00444.
2-Hydroxy-2,4-pentadienoate => 4-Hydroxy-2-oxopentanoate. 2-Hydroxy-2,4-pentadienoate + H2O <=> 4-Hydroxy-2-oxopentanoate (R02601, EC 4.2.1.80). Catalysed by 2-keto-4-pentenoate hydratase: amnF (ShL2_02366).
2-Hydroxymuconate <=> gamma-Oxalocrotonate (R03966, EC 5.3.2.6). Catalysed by 4-oxalocrotonate tautomerase: ShL2_01423.
Acetoacetyl-CoA => Acetyl-CoA. 2 Acetyl-CoA <=> CoA + Acetoacetyl-CoA (R00238, EC 2.3.1.9). Catalysed by acetyl-CoA C-acetyltransferase: vraB (ShL2_02212), paaJ (ShL2_00408).
3-Sulfocatechol => 2-Hydroxymuconate. 3-Sulfocatechol + Oxygen + H2O <=> 2-Hydroxymuconate + Sulfite (R07795, EC 1.13.11.2). Catalysed by catechol 2,3-dioxygenase: ShL2_01652, ShL2_00444.

The pathway described above: Benzoate degradation - Staphylococcus haemolyticus Sh29/312/L2
KEGG pathway shh00362
Class: Metabolism > Xenobiotics biodegradation and metabolism
